COA SYNTHESIS in Eubacterium ventriosum ATCC 27560
Subsystem of Eubacterium ventriosum ATCC 27560 (cgj-tang/MAMBO_MCMC_run), a genome-scale metabolic model of Eubacterium ventriosum ATCC 27560. It holds 3 reactions and 3 genes.
The model file names no subsystems; reactions are grouped by the subsystem or pathway that their identifiers have in BiGG, VMH, KEGG or MetaCyc, so a group may be only a fragment of its pathway.

1. 2 dehydropantoate 2 reductase (DPRr), EC 1.1.1.169
   2-Dehydropantoate + proton + Nicotinamide adenine dinucleotide phosphate - reduced <-> Nicotinamide adenine dinucleotide phosphate + (R)-Pantoate  (cytosol)
   Genes: 0000000.0.peg.942 [g1]

2. Phosphopantetheine adenylyltransferase (EC 2.7.7.3) (PTPAT)
   ATP + proton + Pantetheine 4'-phosphate -> Dephospho-CoA + Diphosphate  (cytosol)
   Genes: 0000000.0.peg.1865 [g386]

3. (R)-4-Phosphopantothenate:L-cysteine ligase EC:6.3.2.5 (r0671)
   D-4'-Phosphopantothenate + CTP + L-cysteine -> N-((R)-4-Phosphopantothenoyl)-L-cysteine + CMP + proton + Diphosphate  (cytosol)
   Genes: 0000000.0.peg.587 [g365]

Genes: 0000000.0.peg.942, 0000000.0.peg.1865, 0000000.0.peg.587